allOutput (diCenzo-GC/S_meliloti_pSymA_swapping): Sulfur metabolism
Organism: an organism or community that the file does not name
3 reactions and 3 genes.
The model file names no subsystems; reactions are grouped by the subsystem or pathway that their identifiers have in BiGG, VMH, KEGG or MetaCyc, so a group may be only a fragment of its pathway.

reaction | equation | compartment | EC | gene rule | PMID
rxn00623_c0: hydrogen-sulfide:NADP+ oxidoreductase | 3 NADP + 3 H2O + H2S ⇌ 3 NADPH + 4 H+ + Sulfite | cytosol | 1.8.1.2, 1.8.2.2 | Annotated_BL225C.CDS.8243 and unknown gene | -
rxn00383: Sulfite:oxygen oxidoreductase | H2O + Sulfite + O2 ⇌ H+ + H2O2 + Sulfate | cytosol | 1.8.3.1 | Annotated_BL225C.CDS.9794 | -
rxn05239_c0: adenosine 3',5'-bisphosphate,sulfite:oxidized-thioredoxin oxidoreductase | trdrd + 3-phosphoadenylylsulfate → Sulfite + trdox + Adenosine 3-5-bisphosphate | cytosol | 1.8.4.8 | Annotated_BL225C.CDS.7701 and Annotated_BL225C.CDS.7701 | -